Pathway: Drug metabolism - other enzymes - Mycobacterium tuberculosis Haarlem/NITR202
KEGG pathway mtuh00983
Organism: Mycobacterium tuberculosis Haarlem/NITR202 (Prokaryotes > Bacteria > Actinomycetota > Mycobacterium)
Genes are placed on KEGG's reference pathway by orthology. The organism may not use every step.
Class: Metabolism > Xenobiotics biodegradation and metabolism

## Reactions
  5'-Deoxy-5-fluorocytidine => Doxifluridine (JP19/INN). 5'-Deoxy-5-fluorocytidine + H2O <=> 5'-Deoxy-5-fluorouridine + Ammonia (R08221, EC 3.5.4.5). Catalysed by cytidine deaminase: I917_23315.
  Doxifluridine (JP19/INN) => Fluorouracil (JP19/USP/INN). 5'-Deoxy-5-fluorouridine + Orthophosphate <=> 5-FU + 5-Deoxyribose-1-phosphate (R08222, EC 2.4.2.4). Catalysed by thymidine phosphorylase: deoA (I917_23310).
  5-Fluorodeoxyuridine triphosphate => 5-Fluorodeoxyuridine monophosphate. 5-Fluorodeoxyuridine triphosphate + H2O <=> 5-Fluorodeoxyuridine monophosphate + Diphosphate (R11896, EC 3.6.1.23). Catalysed by dUTP diphosphatase: dut (I917_18945).
  Fluorouracil (JP19/USP/INN) <=> Floxuridine (USP/INN). 5-FU + 2-Deoxy-D-ribose 1-phosphate <=> 5-Fluorodeoxyuridine + Orthophosphate (R08230, EC 2.4.2.4). Catalysed by thymidine phosphorylase: deoA.
  6-Methylmercaptopurine => 6-Methylthiopurine 5'-monophosphate ribonucleotide. 6-Methylmercaptopurine + 5-Phospho-alpha-D-ribose 1-diphosphate <=> 6-Methylthiopurine 5'-monophosphate ribonucleotide + Diphosphate (R08238, EC 2.4.2.8). Catalysed by hypoxanthine phosphoribosyltransferase: I917_25390.
  Mercaptopurine (INN) => 6-Thioinosine-5'-monophosphate. 6-Mercaptopurine + 5-Phospho-alpha-D-ribose 1-diphosphate <=> 6-Thioinosine-5'-monophosphate + Diphosphate (R08237, EC 2.4.2.8). Catalysed by hypoxanthine phosphoribosyltransferase: I917_25390.
  6-Thioinosine-5'-monophosphate => 6-Thioxanthine 5'-monophosphate. 6-Thioinosine-5'-monophosphate + NAD+ + H2O <=> 6-Thioxanthine 5'-monophosphate + NADH + H+ (R08240, EC 1.1.1.205). Catalysed by IMP dehydrogenase: I917_23970.
  6-Thioxanthine 5'-monophosphate => 6-Thioguanosine monophosphate. 6-Thioxanthine 5'-monophosphate + ATP + L-Glutamine + H2O <=> 6-Thioguanosine monophosphate + AMP + Diphosphate + L-Glutamate (R08244, EC 6.3.5.2). Catalysed by GMP synthase (glutamine-hydrolysing): guaA (I917_23865).
  6-Mercaptopurine ribonucleoside triphosphate => 6-Thioinosine-5'-monophosphate. 6-Mercaptopurine ribonucleoside triphosphate + H2O <=> 6-Thioinosine-5'-monophosphate + Diphosphate (R08243, EC 3.6.1.66). Catalysed by XTP/dITP diphosphohydrolase: I917_09520.
  Tioguanine (INN) => 6-Thioguanosine monophosphate. Thioguanine + 5-Phospho-alpha-D-ribose 1-diphosphate <=> 6-Thioguanosine monophosphate + Diphosphate (R08245, EC 2.4.2.8). Catalysed by hypoxanthine phosphoribosyltransferase: I917_25390.
  Isoniazid (JP19/USP/INN) => N-Acetylisoniazid. Acetyl-CoA + Isoniazid <=> CoA + N-Acetylisoniazid (R08248, EC 2.3.1.5). Catalysed by arylamine N-acetyltransferase: I917_25040.
  Acetylhydrazine => N,N'-Diacetylhydrazine. Acetyl-CoA + Acetylhydrazine <=> CoA + N,N'-Diacetylhydrazine (R08250, EC 2.3.1.5). Catalysed by arylamine N-acetyltransferase: I917_25040.
  Hydrazine => Acetylhydrazine. Acetyl-CoA + Hydrazine <=> CoA + Acetylhydrazine (R11902, EC 2.3.1.5). Catalysed by arylamine N-acetyltransferase: I917_25040.
  Isoniazid (JP19/USP/INN) => Isonicotinoyl radical. Isoniazid + Hydrogen peroxide <=> Isonicotinoyl radical + Diimine + 2 H2O (R11906, EC 1.11.1.21). Catalysed by catalase-peroxidase: I917_13515.

## Compounds on the reference map, across all species
NAD+; NADP+; R-S-Glutathione; 6-Mercaptopurine; 5-Fluorodeoxyuridine monophosphate; 6-Thioinosine-5'-monophosphate; Hydrazine; Fluoroacetate; Azathioprine; Isoniazid; Isonicotinic acid; Acetylhydrazine; N-Acetylisoniazid; Thioguanine; 5-FU; SN-38; SN38 glucuronide; 5-Fluorodeoxyuridine; Capecitabine; Tegafur; 5'-Deoxy-5-fluorouridine; Carmofur; APC; NPC; 6-Thiourate; 6-Methylmercaptopurine; 6-Methylthiopurine 5'-monophosphate ribonucleotide; 6-Mercaptopurine ribonucleoside 5'-diphosphate; 6-Mercaptopurine ribonucleoside triphosphate; 6-Thioxanthine 5'-monophosphate; 6-Thioguanosine monophosphate; 6-Methylthioguanosine monophosphate; 1-Methyl-4-nitroimidazole; N,N'-Diacetylhydrazine; Isonicotinylglycine; Isoniazid pyruvate; Isoniazid alpha-ketoglutaric acid; 5,6-Dihydro-5-fluorouracil; alpha-Fluoro-beta-ureidopropionic acid; alpha-Fluoro-beta-alanine; 5-Fluorouridine; 5-Fluorouridine monophosphate; 5'-Deoxy-5-fluorocytidine; Irinotecan; 5-Fluorouridine diphosphate; 5-Fluorouridine triphosphate; 5-Fluorodeoxyuridine diphosphate; 5-Fluorodeoxyuridine triphosphate; Isonicotinoyl radical; Hepatotoxins; Isonicotinoyl-NAD adduct; Isonicotinoyl-NADP adduct
